One subsystem of Anaerotignum_propionicum_DSM_1682_strain_X2_SEED_model (Waschina/gapseqEval), a genome-scale metabolic model of Anaerotignum propionicum DSM 1682: 6 reactions and 1 gene.
The model file names no subsystems; reactions are grouped by the subsystem or pathway that their identifiers have in BiGG, VMH, KEGG or MetaCyc, so a group may be only a fragment of its pathway.

1. hydroxycinnamoyl CoA anthocyanidin 3 5 diglucoside 5 O glucoside 6 O hydroxycinnamoyltransferase, EC 2.3.1.153
   4-Coumaroyl-CoA + Pelargonin <=> CoA + Pelargonidin 3-O-beta-D-glucoside 5-O-(6-coumaroyl-beta-D-glucoside)  (cytosol_0)
   Genes: fig|991789.25.peg.2871

2. hydroxycinnamoyl CoA anthocyanidin 3 5 diglucoside 5 O glucoside 6 O hydroxycinnamoyltransferase, EC 2.3.1.153
   Caffeoyl-CoA + Cyanin <=> CoA + Cyanidin 3-glucoside 5-caffeoylglucoside  (cytosol_0)
   Genes: fig|991789.25.peg.2871

3. hydroxycinnamoyl CoA anthocyanidin 3 5 diglucoside 5 O glucoside 6 O hydroxycinnamoyltransferase, EC 2.3.1.153
   Caffeoyl-CoA + Delphin <=> CoA + Delphinidin 3-glucoside 5-caffoyl-glucoside  (cytosol_0)
   Genes: fig|991789.25.peg.2871

4. hydroxycinnamoyl CoA anthocyanidin 3 5 diglucoside 5 O glucoside 6 O hydroxycinnamoyltransferase, EC 2.3.1.153
   4-Coumaroyl-CoA + Delphin <=> CoA + Delphinidin 3-O-beta-D-glucoside 5-O-(6-coumaroyl-beta-D-glucoside)  (cytosol_0)
   Genes: fig|991789.25.peg.2871

5. hydroxycinnamoyl CoA anthocyanidin 3 5 diglucoside 5 O glucoside 6 O hydroxycinnamoyltransferase, EC 2.3.1.153
   Caffeoyl-CoA + Pelargonin <=> CoA + Pelargonidin 3-glucoside 5-caffeoylglucoside  (cytosol_0)
   Genes: fig|991789.25.peg.2871

6. hydroxycinnamoyl CoA anthocyanidin 3 5 diglucoside 5 O glucoside 6 O hydroxycinnamoyltransferase, EC 2.3.1.153
   4-Coumaroyl-CoA + Cyanin <=> CoA + Cyanidin 3-O-beta-D-glucoside 5-O-(6-coumaroyl-beta-D-glucoside)  (cytosol_0)
   Genes: fig|991789.25.peg.2871

Subsystem: Anthocyanin biosynthesis